glyoxylate cycle in an organism or community that the file does not name
Subsystem of filtered-Reactions.tbl (DriesClose/Validation-PaRMMoSaHN), a genome-scale metabolic model of an organism or community that the file does not name. It holds 7 reactions and 1 gene.

1. citrate hydroxymutase, EC 4.2.1.3, 4.2.1.4
   Citrate <=> Isocitrate  (cytosol)
   Genes: EABAIN_03350

2. isocitrate hydro-lyase (cis-aconitate-forming), EC 4.2.1.3, 4.2.1.4
   Isocitrate <=> H2O + cis-Aconitate  (cytosol)
   Genes: EABAIN_03350

3. citrate hydro-lyase (cis-aconitate-forming), EC 4.2.1.3, 4.2.1.4
   Citrate <=> H2O + cis-Aconitate  (cytosol)
   Genes: EABAIN_03350

4. isocitrate hydro-lyase (cis-aconitate-forming), EC 4.2.1.3, 4.2.1.4
   D-threo-Isocitric acid <=> H2O + cis-Aconitate  (cytosol)
   Genes: EABAIN_03350

5. isocitrate hydro-lyase (cis-aconitate-forming), EC 4.2.1.3, 4.2.1.4
   D-erythro-Isocitric acid <=> H2O + cis-Aconitate  (cytosol)
   Genes: EABAIN_03350

6. citrate hydroxymutase, EC 4.2.1.3, 4.2.1.4
   Citrate <=> D-threo-Isocitric acid  (cytosol)
   Genes: EABAIN_03350

7. citrate hydroxymutase, EC 4.2.1.3, 4.2.1.4
   Citrate <=> D-erythro-Isocitric acid  (cytosol)
   Genes: EABAIN_03350